OFructModel (HelgeMonsson/MasterThesis): Folate Metabolism
Organism: Escherichia coli str. K-12 substr. MG1655
9 reactions and 10 genes.
The model file names no subsystems; reactions are grouped by the subsystem or pathway that their identifiers have in BiGG, VMH, KEGG or MetaCyc, so a group may be only a fragment of its pathway.

- Glycolaldehyde + H2O + NAD+ -> Glycolate + 2 H+ + NADH in the cytosol. Glycolaldehyde dehydrogenase (EC 1.2.1.21), encoded by aldA [b1415].
- 5-Formyltetrahydrofolate + H+ -> H2O + 5,10-Methenyltetrahydrofolate in the cytosol. Aminomethyltransferase (EC 2.1.2.10), encoded by fau [b2912].
- H2O + 5,10-Methenyltetrahydrofolate <-> 10-Formyltetrahydrofolate + H+ in the cytosol. Methenyltetrahydrofolate cyclohydrolase (EC 1.5.1.15, 3.5.4.9), encoded by folD [b0529].
- 10-Formyltetrahydrofolate + H2O -> Formate + H+ + 5,6,7,8-Tetrahydrofolate in the cytosol. Formyltetrahydrofolate deformylase (EC 3.5.1.10), encoded by purU [b1232].
- ATP + Formate + 5,6,7,8-Tetrahydrofolate -> 10-Formyltetrahydrofolate + ADP + Phosphate in the cytosol. Formate-tetrahydrofolate ligase (EC 6.3.4.3), no gene assigned.
- Glycine + NAD+ + 5,6,7,8-Tetrahydrofolate -> CO2 + 5,10-Methylenetetrahydrofolate + NADH + Ammonium in the cytosol. Glycine Cleavage System (EC 1.4.4.2, 1.8.1.4, 2.1.2.10), encoded by gcvH [b2904] and gcvP [b2903] and lpd [b0116] and gcvT [b2905].
- 5,10-Methylenetetrahydrofolate + NADP+ <-> 5,10-Methenyltetrahydrofolate + NADPH in the cytosol. Methylenetetrahydrofolate dehydrogenase (NADP) (EC 1.5.1.5), encoded by folD [b0529].
- H2O + 5,10-Methenyltetrahydrofolate -> 5-Formyltetrahydrofolate + H+ in the cytosol. Tetrahydrofolate aminomethyltransferase (EC 2.1.2.10), encoded by glyA [b2551].
- 2 H+ + 5,10-Methylenetetrahydrofolate + NADH -> 5-Methyltetrahydrofolate + NAD+ in the cytosol. 5,10-methylenetetrahydrofolate reductase (NADH) (EC 1.5.1.20), encoded by metF [b3941].

Genes: fau, purU, aldA, gcvH, gcvP, lpd, gcvT, folD, metF, glyA